AGORA2 Streptococcus pneumoniae 1974M1 LZD: Reactions with no subsystem
Organism: Streptococcus pneumoniae 1974M1 LZD
4 reactions and 5 genes.

1. ATP synthase (four protons for one ATP), EC 3.6.3.14
   ADP [cytosol] + 4 H+ [extracellular space] + phosphate [cytosol] → ATP [cytosol] + H2O [cytosol] + 3 H+ [cytosol]
   Genes: KQW_RS0106300 and KQW_RS0106305 and unknown genes and KQW_RS0106295 and unknown gene and KQW_RS0106290 and KQW_RS0106285
   MetaNetX MNXR81785

2. Trimethylamine N-oxide reductase (menaquinol 8), EC 1.6.6.9
   H+ + Menaquinol 8 + Trimethylamine N-oxide → H2O + Menaquinone 8 + trimethylamine  (cytosol)
   MetaNetX MNXR26708

3. bio1
   0.0079397 10-Formyltetrahydrofolate + 0.0079397 2-Demethylmenaquinone 8 + 0.0079397 5-Methyltetrahydrofolate + 0.0079397 acyl carrier protein + 0.0018061 Peptidoglycan polymer (n subunits) + 0.0079397 Adenosylcobalamin + 0.0018061 Anteisoheptadecanoyllipoteichoic acid (n=24), linked, unsubstituted + 0.0018061 Anteisoheptadecanoyllipoteichoic acid (n=24), linked, N-acetyl-D-glucosamine + 0.0018061 Anteisoheptadecanoyllipoteichoic acid (n=24), linked, D-alanine substituted + 0.0018061 Anteisoheptadecanoyllipoteichoic acid (n=24), linked, glucose substituted + 0.26756 L-alanine + 0.0079397 S-Adenosyl-L-methionine + 0.1934 L-arginine + 0.14833 L-asparagine + 0.14833 L-aspartate + 41.2914 ATP + 0.0079397 calcium(2+) + 0.0079397 Chloride + 0.0085871 cardiolipin (tetraoctadecanoyl, n-C18:0) + 0.0085871 cardiolipin (14-methyl-hexadecanoyl, anteiso-C17) + 0.0085871 cardiolipin (15-methyl-hexadecanoyl, iso-C17) + 0.0079397 CoA + 0.0079397 Co2+ + 0.026124 CTP + 0.0079397 Cu2+ + 0.056954 L-cysteine + 0.016233 dATP + 0.010643 dCTP + 0.010643 dGTP + DNA replication + 0.016233 dTTP + 0.0079397 FAD + 0.0079397 Fe2+ + 0.0079397 Fe3+ + 0.261 L-glutamine + 0.261 L-glutamate + 0.40933 Glycine + 0.0018061 glycerol teichoic acid (n=45), linked, unsubstituted + 0.0018061 glycerol teichoic acid (n=45), linked, D-ala substituted + 0.0018061 glycerol teichoic acid (n=45), linked, glucose substituted + 0.0079397 Reduced glutathione + 0.042403 GTP + 41.257 H+ + 0.081948 L-histidine + 0.0018061 Isoheptadecanoyllipoteichoic acid (n=24), linked, unsubstituted + 0.0018061 Isoheptadecanoyllipoteichoic acid (n=24), linked, N-acetyl-D-glucosamine + 0.0018061 Isoheptadecanoyllipoteichoic acid (n=24), linked, D-alanine substituted + 0.0018061 Isoheptadecanoyllipoteichoic acid (n=24), linked, glucose substituted + 0.27043 L-isoleucine + 0.0079397 potassium + 0.34746 L-leucine + 0.3237 L-lysine + 0.1135 L-methionine + 0.0079397 magnesium + 0.0079397 Mn2+ + 0.0079397 Menaquinone 8 + 0.0079397 NAD+ + 0.0079397 NADP+ + 0.0085871 phosphatidylethanolamine (dioctadecanoyl, n-C18:0) + 0.0085871 Phosphatidylethanolamine (14-methyl-hexadecanoyl, anteiso-C17) + 0.0085871 Phosphatidylethanolamine (15-methyl-hexadecanoyl, iso-C17) + 0.0085871 Phosphatidylglycerol (dioctadecanoyl, n-C18:0) + 0.0085871 Phosphatidylglycerol (14-methyl-hexadecanoyl, anteiso-C17) + 0.0085871 Phosphatidylglycerol (15-methyl-hexadecanoyl, iso-C17) + 0.17619 L-phenylalanine + 0.0079397 Protoheme + 0.16103 L-proline + Protein biosynthesis + 0.0079397 Putrescine + 0.0079397 Pyridoxal 5-phosphate + 0.0079397 Ubiquinone-8 + 0.0079397 Riboflavin + RNA transcription + 0.21675 L-serine + 0.0079397 Siroheme + 0.0079397 sulfate + 0.0079397 Spermidine + 0.0018061 Stearoyllipoteichoic acid (n=24), linked, unsubstituted + 0.0018061 Stearoyllipoteichoic acid (n=24), linked, N-acetyl-D-glucosamine + 0.0018061 Stearoyllipoteichoic acid (n=24), linked, D-alanine substituted + 0.0018061 Stearoyllipoteichoic acid (n=24), linked, glucose substituted + 0.0018061 minor teichoic acid (acetylgalactosamine glucose phosphate, n=30) + 0.0079397 5,6,7,8-Tetrahydrofolate + 0.0079397 Thiamine diphosphate + 0.18684 L-threonine + 0.054496 L-tryptophan + 0.11104 L-tyrosine + 0.0018061 Undecaprenyl diphosphate + 0.028225 UTP + 0.30772 L-valine + 0.0079397 Zinc → 0.0072242 Peptidoglycan polymer (n-1 subunits) + 41.257 ADP + 0.0079397 apoprotein + Produced biomass + 0.0079397 Cobinamide + 0.0079397 5,6-Dimethylbenzimidazole + 45.354 H2O + 41.2491 phosphate + 0.1849 Diphosphate  (cytosol)

4. Trimethylamine N-oxide reductase (demethylmenaquinol 8), EC 1.6.6.9
   2-Demethylmenaquinol 8 + H+ + Trimethylamine N-oxide → 2-Demethylmenaquinone 8 + H2O + trimethylamine  (cytosol)
   MetaNetX MNXR26771